# Degradation of aromatic compounds - Crystallibacter crystallopoietes
KEGG pathway acry01220
Organism: Crystallibacter crystallopoietes (Prokaryotes > Bacteria > Actinomycetota > Crystallibacter)
The steps and any description are KEGG's general ones. This genome's genes are matched to them by orthology.
Class: Pathway map

Benzoate degradation, benzoate => catechol / methylbenzoate => methylcatechol (module M00551, complete in this genome):
Step 1: Benzoate => (1R,6S)-1,6-Dihydroxycyclohexa-2,4-diene-1-carboxylate. Benzoate + NADH + H+ + Oxygen <=> (1R,6S)-1,6-Dihydroxycyclohexa-2,4-diene-1-carboxylate + NAD+ (R05621, EC 1.14.12.10). Catalysed by benzoate/toluate 1,2-dioxygenase subunit alpha: AC20117_04375, AC20117_04970; benzoate/toluate 1,2-dioxygenase subunit beta: AC20117_04370, AC20117_04975; benzoate/toluate 1,2-dioxygenase reductase component: AC20117_04365, AC20117_04980.
Step 2: (1R,6S)-1,6-Dihydroxycyclohexa-2,4-diene-1-carboxylate => Catechol. (1R,6S)-1,6-Dihydroxycyclohexa-2,4-diene-1-carboxylate + NAD+ <=> Catechol + NADH + CO2 + H+ (R00813, EC 1.3.1.25). Catalysed by dihydroxycyclohexadiene carboxylate dehydrogenase: benD (AC20117_04985).
Step 3: New starting compound: Toluate => cis-1,2-Dihydroxy-4-methylcyclohexa-3,5-diene-1-carboxylate. Toluate + Oxygen + NADH + H+ <=> cis-1,2-Dihydroxy-4-methylcyclohexa-3,5-diene-1-carboxylate + NAD+ (R05290, EC 1.14.12.-). Catalysed by benzoate/toluate 1,2-dioxygenase subunit alpha: AC20117_04375, AC20117_04970; benzoate/toluate 1,2-dioxygenase subunit beta: AC20117_04370, AC20117_04975; benzoate/toluate 1,2-dioxygenase reductase component: AC20117_04365, AC20117_04980.
Step 4: cis-1,2-Dihydroxy-4-methylcyclohexa-3,5-diene-1-carboxylate => 4-Methylcatechol. cis-1,2-Dihydroxy-4-methylcyclohexa-3,5-diene-1-carboxylate + NAD+ <=> 4-Methylcatechol + CO2 + NADH + H+ (R05292, EC 1.3.1.67). Catalysed by dihydroxycyclohexadiene carboxylate dehydrogenase: benD.
Step 5: New starting compound: o-Toluate => 1,2-Dihydroxy-6-methylcyclohexa-3,5-dienecarboxylate. o-Toluate + Oxygen + NADH + H+ <=> 1,2-Dihydroxy-6-methylcyclohexa-3,5-dienecarboxylate + NAD+ (R05428, EC 1.14.12.-). Catalysed by benzoate/toluate 1,2-dioxygenase subunit alpha: AC20117_04375, AC20117_04970; benzoate/toluate 1,2-dioxygenase subunit beta: AC20117_04370, AC20117_04975; benzoate/toluate 1,2-dioxygenase reductase component: AC20117_04365, AC20117_04980.
Step 6: 1,2-Dihydroxy-6-methylcyclohexa-3,5-dienecarboxylate => 2,3-Dihydroxytoluene. 1,2-Dihydroxy-6-methylcyclohexa-3,5-dienecarboxylate + NAD+ <=> 2,3-Dihydroxytoluene + NADH + CO2 + H+ (R05314, EC 1.3.1.68). Catalysed by dihydroxycyclohexadiene carboxylate dehydrogenase: benD.
Step 7: New starting compound: m-Methylbenzoate => 1,6-Dihydroxy-5-methylcyclohexa-2,4-dienecarboxylate. m-Methylbenzoate + NADH + Oxygen + H+ <=> 1,6-Dihydroxy-5-methylcyclohexa-2,4-dienecarboxylate + NAD+ (R05665, EC 1.14.12.-). Catalysed by benzoate/toluate 1,2-dioxygenase subunit alpha: AC20117_04375, AC20117_04970; benzoate/toluate 1,2-dioxygenase subunit beta: AC20117_04370, AC20117_04975; benzoate/toluate 1,2-dioxygenase reductase component: AC20117_04365, AC20117_04980.
Step 8: 1,6-Dihydroxy-5-methylcyclohexa-2,4-dienecarboxylate => 2,3-Dihydroxytoluene. 1,6-Dihydroxy-5-methylcyclohexa-2,4-dienecarboxylate + NAD+ <=> 2,3-Dihydroxytoluene + CO2 + NADH + H+ (R05309, EC 1.3.1.-). Catalysed by dihydroxycyclohexadiene carboxylate dehydrogenase: benD.

Xylene degradation, xylene => methylbenzoate (module M00537, partly present):
Step 1: p-Xylene => 4-Methylbenzyl alcohol. Reaction R05288. No gene is listed for this step.
Step 2: 4-Methylbenzyl alcohol => p-Tolualdehyde. 4-Methylbenzyl alcohol + NAD+ <=> p-Tolualdehyde + NADH + H+ (R05282, EC 1.1.1.90). Catalysed by aryl-alcohol dehydrogenase: AC20117_13010.
Step 3: p-Tolualdehyde => Toluate. p-Tolualdehyde + NADP+ + H2O <=> Toluate + NADPH + H+ (R05289, EC 1.2.1.28). Catalysed by benzaldehyde dehydrogenase (NAD): AC20117_09240.
Step 4: New starting compound: o-Xylene => 2-Methylbenzyl alcohol. Reaction R05442. No gene is listed for this step.
Step 5: 2-Methylbenzyl alcohol => 2-Methylbenzaldehyde. 2-Methylbenzyl alcohol + NAD+ <=> 2-Methylbenzaldehyde + NADH + H+ (R05348, EC 1.1.1.90). Catalysed by aryl-alcohol dehydrogenase: AC20117_13010.
Step 6: 2-Methylbenzaldehyde => o-Toluate. 2-Methylbenzaldehyde + NADP+ + H2O <=> o-Toluate + NADPH + H+ (R05663, EC 1.2.1.28). Catalysed by benzaldehyde dehydrogenase (NAD): AC20117_09240.
Step 7: New starting compound: m-Xylene => 3-Methylbenzyl alcohol. Reaction R05443. No gene is listed for this step.
Step 8: 3-Methylbenzyl alcohol => 3-Methylbenzaldehyde. 3-Methylbenzyl alcohol + NAD+ <=> 3-Methylbenzaldehyde + NADH + H+ (R05347, EC 1.1.1.90). Catalysed by aryl-alcohol dehydrogenase: AC20117_13010.
Step 9: 3-Methylbenzaldehyde => m-Methylbenzoate. 3-Methylbenzaldehyde + NADP+ + H2O <=> m-Methylbenzoate + NADPH + H+ (R05664, EC 1.2.1.28). Catalysed by benzaldehyde dehydrogenase (NAD): AC20117_09240.

Catechol ortho-cleavage, catechol => 3-oxoadipate (module M00568, partly present):
Step 1: Catechol => cis,cis-Muconate. Catechol + Oxygen <=> cis,cis-Muconate (R00817, EC 1.13.11.1). Catalysed by catechol 1,2-dioxygenase: AC20117_04965, AC20117_12965.
Step 2: cis,cis-Muconate => (S)-5-Oxo-2,5-dihydrofuran-2-acetate. Reaction R06989. No gene is listed for this step.
Step 3: (S)-5-Oxo-2,5-dihydrofuran-2-acetate <=> 2-Oxo-2,3-dihydrofuran-5-acetate (R06990, EC 5.3.3.4). Catalysed by muconolactone D-isomerase: AC20117_04995.
Step 4: 2-Oxo-2,3-dihydrofuran-5-acetate => 3-Oxoadipate. 2-Oxo-2,3-dihydrofuran-5-acetate + H2O <=> 3-Oxoadipate (R02991, EC 3.1.1.24). Catalysed by 3-oxoadipate enol-lactonase: AC20117_01635.

Toluene degradation, toluene => benzoate (module M00538, partly present):
Step 1: Toluene => Benzyl alcohol. Reaction R02550. No gene is listed for this step.
Step 2: Benzyl alcohol => Benzaldehyde. Benzyl alcohol + NAD+ <=> Benzaldehyde + NADH + H+ (R01763, EC 1.1.1.90). Catalysed by aryl-alcohol dehydrogenase: AC20117_13010.
Step 3: Benzaldehyde => Benzoate. Benzaldehyde + NAD+ + H2O <=> Benzoate + NADH + H+ (R01419, EC 1.2.1.28). Catalysed by benzaldehyde dehydrogenase (NAD): AC20117_09240.

Further reactions:
  Catechol => 2-Hydroxymuconate semialdehyde. Catechol + Oxygen <=> 2-Hydroxymuconate semialdehyde (R00816, EC 1.13.11.2). Catalysed by catechol 2,3-dioxygenase: AC20117_20080.
  2-Hydroxymuconate <=> gamma-Oxalocrotonate (R03966, EC 5.3.2.6). Catalysed by 4-oxalocrotonate tautomerase: AC20117_09670.
  4-Methylcatechol => 2-Hydroxy-5-methyl-cis,cis-muconic semialdehyde. 4-Methylcatechol + Oxygen <=> 2-Hydroxy-5-methyl-cis,cis-muconic semialdehyde (R05295, EC 1.13.11.2). Catalysed by catechol 2,3-dioxygenase: AC20117_20080.
  2-Hydroxy-5-methyl-cis,cis-muconate <=> 2-Oxo-5-methyl-cis-muconate (R05389, EC 5.3.2.6). Catalysed by 4-oxalocrotonate tautomerase: AC20117_09670.
  trans-Cinnamate => cis-3-(3-Carboxyethenyl)-3,5-cyclohexadiene-1,2-diol. trans-Cinnamate + Oxygen + NADH + H+ <=> cis-3-(3-Carboxyethenyl)-3,5-cyclohexadiene-1,2-diol + NAD+ (R06783, EC 1.14.12.19). Catalysed by 3-phenylpropionate/trans-cinnamate dioxygenase ferredoxin reductase component: AC20117_00355, AC20117_06130, AC20117_09975, AC20117_13620; 3-phenylpropionate/trans-cinnamate dioxygenase ferredoxin component: AC20117_10920, AC20117_18295.
  2-Hydroxy-5-carboxymethylmuconate semialdehyde => 5-Carboxymethyl-2-hydroxymuconate. 2-Hydroxy-5-carboxymethylmuconate semialdehyde + NAD+ + H2O <=> 5-Carboxymethyl-2-hydroxymuconate + NADH + H+ (R04418, EC 1.2.1.60). Catalysed by 5-carboxymethyl-2-hydroxymuconic-semialdehyde dehydrogenase: AC20117_04820, AC20117_21430.
  Phthalate => cis-4,5-Dihydroxycyclohexa-1(6),2-diene-1,2-dicarboxylate. Phthalate + Oxygen + NADH + H+ <=> cis-4,5-Dihydroxycyclohexa-1(6),2-diene-1,2-dicarboxylate + NAD+ (R03630, EC 1.14.12.7). Catalysed by phthalate 4,5-dioxygenase: AC20117_22710.
  4-Methylcatechol => 3-Methyl-cis,cis-hexadienedioate. 4-Methylcatechol + Oxygen <=> 3-Methyl-cis,cis-hexadienedioate (R05299, EC 1.13.11.1). Catalysed by catechol 1,2-dioxygenase: AC20117_04965, AC20117_12965.
  Toluate => cis-1,2-Dihydroxy-4-methylcyclohexa-3,5-diene-1-carboxylate. Toluate + Oxygen + NADPH + H+ <=> cis-1,2-Dihydroxy-4-methylcyclohexa-3,5-diene-1-carboxylate + NADP+ (R05291, EC 1.14.12.-). Catalysed by benzoate/toluate 1,2-dioxygenase subunit alpha: AC20117_04375, AC20117_04970; benzoate/toluate 1,2-dioxygenase subunit beta: AC20117_04370, AC20117_04975; benzoate/toluate 1,2-dioxygenase reductase component: AC20117_04365, AC20117_04980.
  cis-1,2-Dihydroxy-4-methylcyclohexa-3,5-diene-1-carboxylate => 4-Methylcatechol. cis-1,2-Dihydroxy-4-methylcyclohexa-3,5-diene-1-carboxylate + NADP+ <=> 4-Methylcatechol + CO2 + NADPH + H+ (R05293, EC 1.3.1.67). Catalysed by dihydroxycyclohexadiene carboxylate dehydrogenase: benD.
  3,4-Dihydroxybenzoate => 3-Carboxy-cis,cis-muconate. 3,4-Dihydroxybenzoate + Oxygen <=> 3-Carboxy-cis,cis-muconate (R01631, EC 1.13.11.3). Catalysed by protocatechuate 3,4-dioxygenase, alpha subunit: AC20117_01645; protocatechuate 3,4-dioxygenase, beta subunit: AC20117_01650.
  3-Carboxy-cis,cis-muconate => 2-Carboxy-2,5-dihydro-5-oxofuran-2-acetate. 2-Carboxy-2,5-dihydro-5-oxofuran-2-acetate <=> 3-Carboxy-cis,cis-muconate (R03307, EC 5.5.1.2). Catalysed by 3-carboxy-cis,cis-muconate cycloisomerase: AC20117_01640.
  2-Carboxy-2,5-dihydro-5-oxofuran-2-acetate => 2-Oxo-2,3-dihydrofuran-5-acetate. 2-Carboxy-2,5-dihydro-5-oxofuran-2-acetate <=> 2-Oxo-2,3-dihydrofuran-5-acetate + CO2 (R03470, EC 4.1.1.44). Catalysed by 4-carboxymuconolactone decarboxylase: AC20117_01630, AC20117_12285, AC20117_23055.
  4-Hydroxybenzoate => 3,4-Dihydroxybenzoate. 4-Hydroxybenzoate + Oxygen + NADPH + H+ <=> 3,4-Dihydroxybenzoate + NADP+ + H2O (R01298, EC 1.14.13.2). Catalysed by p-hydroxybenzoate 3-monooxygenase: AC20117_01655.
  Benzoate => (1R,6S)-1,6-Dihydroxycyclohexa-2,4-diene-1-carboxylate. Benzoate + NADPH + H+ + Oxygen <=> (1R,6S)-1,6-Dihydroxycyclohexa-2,4-diene-1-carboxylate + NADP+ (R05622, EC 1.14.12.10). Catalysed by benzoate/toluate 1,2-dioxygenase subunit alpha: AC20117_04375, AC20117_04970; benzoate/toluate 1,2-dioxygenase subunit beta: AC20117_04370, AC20117_04975; benzoate/toluate 1,2-dioxygenase reductase component: AC20117_04365, AC20117_04980.
  2,3-Dihydroxytoluene => 2-Hydroxy-6-keto-2,4-heptadienoate. 2,3-Dihydroxytoluene + Oxygen <=> 2-Hydroxy-6-keto-2,4-heptadienoate (R04089, EC 1.13.11.2). Catalysed by catechol 2,3-dioxygenase: AC20117_20080.
  3-Hydroxybenzaldehyde => 3-Hydroxybenzoate. 3-Hydroxybenzaldehyde + NAD+ + H2O <=> 3-Hydroxybenzoate + NADH + H+ (R07667, EC 1.2.1.28). Catalysed by benzaldehyde dehydrogenase (NAD): AC20117_09240.
  4-Hydroxyphenylacetate => 3,4-Dihydroxyphenylacetate. 4-Hydroxyphenylacetate + Oxygen + NADH + H+ <=> 3,4-Dihydroxyphenylacetate + NAD+ + H2O (R02698, EC 1.14.14.9). Catalysed by 4-hydroxyphenylacetate 3-monooxygenase: AC20117_08920, AC20117_12975, AC20117_15235.
  3-Vinylcatechol => 2-Hydroxy-6-oxoocta-2,4,7-trienoate. 3-Vinylcatechol + Oxygen <=> 2-Hydroxy-6-oxoocta-2,4,7-trienoate (R05404, EC 1.13.11.2). Catalysed by catechol 2,3-dioxygenase: AC20117_20080.
  2,4-Dichlorophenol => 3,5-Dichlorocatechol. 2,4-Dichlorophenol + Oxygen + NADPH + H+ <=> 3,5-Dichlorocatechol + NADP+ + H2O (R03997, EC 1.14.13.20). Catalysed by 2,4-dichlorophenol 6-monooxygenase: AC20117_12520.
  2-Chloromaleylacetate => 2-Maleylacetate. 2-Chloromaleylacetate + NADH <=> 2-Maleylacetate + NAD+ + Cl- (R05355, EC 1.3.1.32). Catalysed by maleylacetate reductase: AC20117_12515, AC20117_15400.
  4-Chlorophenol => 4-Chlorocatechol. 4-Chlorophenol + Oxygen + NADPH + H+ <=> 4-Chlorocatechol + NADP+ + H2O (R05441, EC 1.14.13.20). Catalysed by 2,4-dichlorophenol 6-monooxygenase: AC20117_12520.
  Phenylpropanoate => cis-3-(Carboxy-ethyl)-3,5-cyclo-hexadiene-1,2-diol. Phenylpropanoate + Oxygen + NADH + H+ <=> cis-3-(Carboxy-ethyl)-3,5-cyclo-hexadiene-1,2-diol + NAD+ (R06782, EC 1.14.12.19). Catalysed by 3-phenylpropionate/trans-cinnamate dioxygenase ferredoxin reductase component: AC20117_00355, AC20117_06130, AC20117_09975, AC20117_13620; 3-phenylpropionate/trans-cinnamate dioxygenase ferredoxin component: AC20117_10920, AC20117_18295.
  1-Hydroxymethylnaphthalene => 1-Naphthaldehyde. 1-Hydroxymethylnaphthalene + NAD+ <=> 1-Naphthaldehyde + NADH + H+ (R06917, EC 1.1.1.1). Catalysed by S-(hydroxymethyl)glutathione dehydrogenase / alcohol dehydrogenase: AC20117_09220, AC20117_09225.
  (2-Naphthyl)methanol => 2-Naphthaldehyde. (2-Naphthyl)methanol + NAD+ <=> 2-Naphthaldehyde + NADH + H+ (R06927, EC 1.1.1.1). Catalysed by S-(hydroxymethyl)glutathione dehydrogenase / alcohol dehydrogenase: AC20117_09220, AC20117_09225.
  2-Bromomaleylacetate => 2-Maleylacetate. 2-Bromomaleylacetate + NADH + H+ <=> 2-Maleylacetate + NAD+ + Bromide (R07781, EC 1.3.1.32). Catalysed by maleylacetate reductase: AC20117_12515, AC20117_15400.
  2-Fluorobenzoate => 6-Fluorocyclohexadiene-cis,cis-1,2-diol-1-carboxylate. 2-Fluorobenzoate + NADH + H+ + Oxygen <=> 6-Fluorocyclohexadiene-cis,cis-1,2-diol-1-carboxylate + NAD+ (R08101, EC 1.14.12.10). Catalysed by benzoate/toluate 1,2-dioxygenase subunit alpha: AC20117_04375, AC20117_04970; benzoate/toluate 1,2-dioxygenase subunit beta: AC20117_04370, AC20117_04975; benzoate/toluate 1,2-dioxygenase reductase component: AC20117_04365, AC20117_04980.
  3-Fluorobenzoate => 5-Fluorocyclohexadiene-cis,cis-1,2-diol-1-carboxylate. 3-Fluorobenzoate + NADH + H+ + Oxygen <=> 5-Fluorocyclohexadiene-cis,cis-1,2-diol-1-carboxylate + NAD+ (R08109, EC 1.14.12.10). Catalysed by benzoate/toluate 1,2-dioxygenase subunit alpha: AC20117_04375, AC20117_04970; benzoate/toluate 1,2-dioxygenase subunit beta: AC20117_04370, AC20117_04975; benzoate/toluate 1,2-dioxygenase reductase component: AC20117_04365, AC20117_04980.
  5-Fluorocyclohexadiene-cis,cis-1,2-diol-1-carboxylate => 4-Fluorocatechol. 5-Fluorocyclohexadiene-cis,cis-1,2-diol-1-carboxylate + NAD+ <=> 4-Fluorocatechol + NADH + CO2 + H+ (R08112, EC 1.3.1.25). Catalysed by dihydroxycyclohexadiene carboxylate dehydrogenase: benD.
  4-Fluorobenzoate => 4-Fluorocyclohexadiene-cis,cis-1,2-diol-1-carboxylate. 4-Fluorobenzoate + NADH + H+ + Oxygen <=> 4-Fluorocyclohexadiene-cis,cis-1,2-diol-1-carboxylate + NAD+ (R08110, EC 1.14.12.10). Catalysed by benzoate/toluate 1,2-dioxygenase subunit alpha: AC20117_04375, AC20117_04970; benzoate/toluate 1,2-dioxygenase subunit beta: AC20117_04370, AC20117_04975; benzoate/toluate 1,2-dioxygenase reductase component: AC20117_04365, AC20117_04980.
  4-Fluorocyclohexadiene-cis,cis-1,2-diol-1-carboxylate => 4-Fluorocatechol. 4-Fluorocyclohexadiene-cis,cis-1,2-diol-1-carboxylate + NAD+ <=> 4-Fluorocatechol + NADH + CO2 + H+ (R08113, EC 1.3.1.25). Catalysed by dihydroxycyclohexadiene carboxylate dehydrogenase: benD.

Modules complete in this genome:
  Benzoate degradation, benzoate => catechol / methylbenzoate => methylcatechol (M00551)
